Path2Models BMID000000140686: Glycolysis / Gluconeogenesis
Organism: Arcobacter sp. L
23 reactions and 28 genes.
The model assigns no subsystems; reactions are grouped by the KEGG pathway of their KEGG reaction, so a group may be only a fragment of its pathway. Arrows are two-way because the pipeline did not curate directions.

reaction | equation | compartment | EC | gene rule | PMID
MNXR2184_i: D-fructose-1,6-bisphosphate D-glyceraldehyde-3-phosphate-lyase (glycerone-phosphate-forming) | D-fructofuranose 1,6-bisphosphate(4-) ⇌ D-glyceraldehyde 3-phosphate + glycerone phosphate | intracellular | 4.1.2.13 | ABLL_0506 | -
MNXR2549_i: D-glyceraldehyde-3-phosphate:NAD+ oxidoreductase (phosphorylating) | H(+) + NADH(2-) + 3-phosphonato-D-glyceroyl phosphate(4-) ⇌ D-glyceraldehyde 3-phosphate + NAD(+) + phosphate | intracellular | 1.2.1.12, 1.2.1.13, 1.2.1.59 | ABLL_0192 or ABLL_2609 | -
MNXR5115_i: D-glyceraldehyde-3-phosphate aldose-ketose-isomerase | glycerone phosphate ⇌ D-glyceraldehyde 3-phosphate | intracellular | 5.3.1.1 | ABLL_2607 | -
MNXR2550_i: D-glyceraldehyde-3-phosphate:NADP+ oxidoreductase (phosphorylating) | H(+) + 3-phosphonato-D-glyceroyl phosphate(4-) + NADPH ⇌ NADP(+) + D-glyceraldehyde 3-phosphate + phosphate | intracellular | 1.2.1.13, 1.2.1.59 | ABLL_0192 or ABLL_2609 | -
MNXR60456_i: enzyme N6-(dihydrolipoyl)lysine:NAD+ oxidoreductase | H(+) + NADH(2-) + Enzyme N6-(lipoyl)lysine ⇌ dihydrolipoylprotein + NAD(+) | intracellular | 1.8.1.4 | ABLL_1683 or ABLL_1089 or ABLL_1090 or ABLL_1091 or ABLL_1092 or ABLL_1681 or ABLL_1682 or ABLL_0240 or ABLL_0241 or ABLL_0242 or ABLL_0243 | -
MNXR15075_i: acetyl-CoA:enzyme N6-(dihydrolipoyl)lysine S-acetyltransferase | dihydrolipoylprotein + acetyl-CoA(4-) ⇌ CoA + [Dihydrolipoyllysine-residue acetyltransferase] S-acetyldihydrolipoyllysine | intracellular | 2.3.1.12 | ABLL_1682 or ABLL_1681 or ABLL_1683 or ABLL_0240 or ABLL_0241 or ABLL_0242 or ABLL_0243 | -
MNXR59470_i: R03270 | H(+) + [Dihydrolipoyllysine-residue acetyltransferase] S-acetyldihydrolipoyllysine + Thiamine diphosphate ⇌ 2-Hydroxyethyl-ThPP + Enzyme N6-(lipoyl)lysine | intracellular | 1.2.4.1 | ABLL_1681 or ABLL_1682 or ABLL_1683 or ABLL_0240 or ABLL_0241 or ABLL_0242 or ABLL_0243 | -
MNXR59103_i: pyruvate:thiamin diphosphate acetaldehydetransferase (decarboxylating) | H(+) + H(+) + pyruvate + Thiamine diphosphate ⇌ CO(2) + 2-Hydroxyethyl-ThPP | intracellular | 1.2.4.1, 2.2.1.6, 4.1.1.1 | ABLL_1681 or ABLL_1497 or ABLL_1498 or ABLL_2772 or ABLL_1682 or ABLL_1683 or ABLL_0240 or ABLL_0241 or ABLL_0242 or ABLL_0243 | -
MNXR4383_i: ATP:oxaloacetate carboxy-lyase (transphosphorylating;phosphoenolpyruvate-forming) | CO(2) + ADP + phosphoenolpyruvate ⇌ ATP + oxaloacetate | intracellular | 4.1.1.49 | ABLL_1555 | -
MNXR55831_i: GTP:oxaloacetate carboxy-lyase (adding GTP;phosphoenolpyruvate-forming) | H(+) + oxaloacetate + GTP ⇌ CO(2) + GDP(2-) + phosphoenolpyruvate | intracellular | 4.1.1.32 | ABLL_1555 | -
MNXR56605_i: pyruvate:ferredoxin 2-oxidoreductase (CoA-acetylating) | H(+) + CO(2) + reduced ferredoxin + acetyl-CoA(4-) ⇌ CoA + oxidized ferredoxin + pyruvate | intracellular | 1.2.7.-, 1.2.7.1 | ABLL_0240 or ABLL_0241 or ABLL_0242 or ABLL_0243 or ABLL_1681 or ABLL_1682 or ABLL_1683 | -
MNXR4545_i: ATP:pyruvate 2-O-phosphotransferase | pyruvate + ATP ⇌ H(+) + ADP + phosphoenolpyruvate | intracellular | 2.7.1.40 | ABLL_0393 or ABLL_0408 | -
MNXR1898_i: 2-phospho-D-glycerate hydro-lyase (phosphoenolpyruvate-forming) | H2O + phosphoenolpyruvate ⇌ 2-phospho-D-glycerate | intracellular | 4.2.1.11 | ABLL_2691 | -
MNXR4195_i: 2-Phospho-D-glycerate 2,3-phosphomutase | 3-phospho-D-glycerate ⇌ 2-phospho-D-glycerate | intracellular | 5.4.2.1, 5.4.2.4 | ABLL_2480 | -
MNXR57656_i: ITP:oxaloacetate carboxy-lyase (adding ITP; phosphoenolpyruvate-forming) | H(+) + CO(2) + phosphoenolpyruvate + IDP ⇌ ITP(3-) + oxaloacetate | intracellular | 4.1.1.32, 4.1.1.49 | ABLL_1555 | -
MNXR39683_i: D-Fructose-1,6-bisphosphate 1-phosphohydrolase | H2O + D-fructofuranose 1,6-bisphosphate(4-) ⇌ beta-D-fructofuranose 6-phosphate(2-) + phosphate | intracellular | 3.1.3.11 | ABLL_1547 | -
MNXR35757_i: alpha-D-Glucose 6-phosphate ketol-isomerase | beta-D-fructofuranose 6-phosphate(2-) ⇌ alpha-D-glucose 6-phosphate(2-) | intracellular | 5.3.1.9 | ABLL_1068 | -
MNXR34277_i: alpha-D-Glucose 1-phosphate 1,6-phosphomutase | alpha-D-glucose 6-phosphate(2-) ⇌ alpha-D-glucose 1-phosphate(2-) | intracellular | 5.4.2.10, 5.4.2.2, 5.4.2.5, 5.4.2.6, 5.4.2.8 | ABLL_1070 or ABLL_2259 | -
MNXR6501_i: alpha-D-Glucose 6-phosphate ketol-isomerase | alpha-D-glucose 6-phosphate(2-) ⇌ beta-D-glucose 6-phosphate(2-) | intracellular | 5.1.3.15, 5.3.1.9 | ABLL_1068 | -
MNXR31472_i: D-glucose-6-phosphate aldose-ketose-isomerase | beta-D-fructofuranose 6-phosphate(2-) ⇌ beta-D-glucose 6-phosphate(2-) | intracellular | 5.3.1.9 | ABLL_1068 | -
MNXR39694_i: ATP:D-fructose-6-phosphate 1-phosphotransferase | H(+) + D-fructofuranose 1,6-bisphosphate(4-) + ADP ⇌ ATP + beta-D-fructofuranose 6-phosphate(2-) | intracellular | 2.7.1.11 | ABLL_1547 | -
MNXR39702_i: ADP:D-fructose-6-phosphate 1-phosphotransferase | H(+) + AMP + D-fructofuranose 1,6-bisphosphate(4-) ⇌ ADP + beta-D-fructofuranose 6-phosphate(2-) | intracellular | 2.7.1.146 | ABLL_1547 | -
MNXR4189_i: ATP:3-phospho-D-glycerate 1-phosphotransferase | 3-phosphonato-D-glyceroyl phosphate(4-) + ADP ⇌ 3-phospho-D-glycerate + ATP | intracellular | 2.7.2.3 | ABLL_2608 | -

Genes: ABLL_0506, ABLL_1681, ABLL_1497, ABLL_1498, ABLL_2772, ABLL_1682, ABLL_1683, ABLL_0240, ABLL_0241, ABLL_0242, ABLL_0243, ABLL_0393, ABLL_0408, ABLL_2691, ABLL_2480, ABLL_0192, ABLL_2609, ABLL_2607, ABLL_1547, ABLL_1068, ABLL_1070, ABLL_2259, ABLL_1089, ABLL_1090, ABLL_1091, ABLL_1092, ABLL_2608, ABLL_1555